HepG2_ecModel_batch (SysBioChalmers/EnzymeConstrained_humanModels): Transport (part 9 of 78)
Organism: an organism or community that the file does not name
16366 reactions and 2061 genes.
The model file names no subsystems; reactions are grouped by the subsystem or pathway that their identifiers have in BiGG, VMH, KEGG or MetaCyc, so a group may be only a fragment of its pathway.

reaction | equation | compartment | EC | gene rule | PMID
HMR_4373_REVNo1: (reversible) (No1) | GAP [cytosol] + NAD+ [cytosol] + Pi [cytosol] + 1.39587e-06 prot_P04406 [extracellular] => 1,3-bisphospho-D-glycerate [cytosol] + H+ [cytosol] + NADH [cytosol] | several | - | - | -
HMR_4373No1: (No1) | 1,3-bisphospho-D-glycerate [cytosol] + H+ [cytosol] + NADH [cytosol] + 3.77415e-06 prot_P04406 [extracellular] => GAP [cytosol] + NAD+ [cytosol] + Pi [cytosol] | several | - | - | -
HMR_4391_REVNo1: (reversible) (No1) | GAP [cytosol] + 2.90644e-08 prot_P60174 [extracellular] => DHAP [cytosol] | several | - | - | -
HMR_4391No1: (No1) | DHAP [cytosol] + 2.90644e-08 prot_P60174 [extracellular] => GAP [cytosol] | several | - | - | -
HMR_4398_REVNo1: (reversible) (No1) | acetaldehyde [cytosol] + GAP [cytosol] + 0.00340136 prot_Q9Y315 [extracellular] => 2-deoxy-D-ribose-5-phosphate [cytosol] | several | - | - | -
HMR_4398No1: (No1) | 2-deoxy-D-ribose-5-phosphate [cytosol] + 0.00340136 prot_Q9Y315 [extracellular] => acetaldehyde [cytosol] + GAP [cytosol] | several | - | - | -
HMR_4501_REVNo1: (reversible) (No1) | GAP [cytosol] + sedoheptulose-7-phosphate [cytosol] + 1.19327e-05 prot_P29401 [extracellular] => D-xylulose-5-phosphate [cytosol] + ribose-5-phosphate [cytosol] | several | - | - | -
HMR_4477No1: (No1) | D-xylulose-5-phosphate [cytosol] + 3.91236e-08 prot_Q96AT9 [extracellular] => ribulose-5-phosphate [cytosol] | several | - | - | -
HMR_4352_REVNo1: (reversible) (No1) | ribulose-5-phosphate [cytosol] + 8.07494e-08 prot_P49247 [extracellular] => ribose-5-phosphate [cytosol] | several | - | - | -
HMR_4352No1: (No1) | ribose-5-phosphate [cytosol] + 8.07494e-08 prot_P49247 [extracellular] => ribulose-5-phosphate [cytosol] | several | - | - | -
HMR_4477_REVNo1: (reversible) (No1) | ribulose-5-phosphate [cytosol] + 3.91236e-08 prot_Q96AT9 [extracellular] => D-xylulose-5-phosphate [cytosol] | several | - | - | -
HMR_4501No1: (No1) | D-xylulose-5-phosphate [cytosol] + ribose-5-phosphate [cytosol] + 1.19327e-05 prot_P29401 [extracellular] => GAP [cytosol] + sedoheptulose-7-phosphate [cytosol] | several | - | - | -
HMR_8516No1: (No1) | DHAP [cytosol] + 4.08497e-05 prot_Q13825 [extracellular] => methylglyoxal [cytosol] + Pi [cytosol] | several | - | - | -
HMR_4360No1: (No1) | H2O [cytosol] + methylglyoxal [cytosol] + NADP+ [cytosol] + 0.000572492 prot_Q8N4Q0 [extracellular] => H+ [cytosol] + NADPH [cytosol] + pyruvate [cytosol] | several | - | - | -
HMR_8501No1: (No1) | H+ [cytosol] + methylglyoxal [cytosol] + NADPH [cytosol] + 3.30295e-06 prot_Q9UBQ7 [extracellular] => D-lactaldehyde [cytosol] + NADP+ [cytosol] | several | - | - | -
HMR_3856No1: (No1) | H+ [cytosol] + methylglyoxal [cytosol] + NADH [cytosol] + 1.26263e-09 prot_Q9UBQ7 [extracellular] => D-lactaldehyde [cytosol] + NAD+ [cytosol] | several | - | - | -
HMR_0478No1: (No1) | DHAP [cytosol] + H+ [cytosol] + NADPH [cytosol] + 1.15741e-06 prot_P21695 [extracellular] => NADP+ [cytosol] + sn-glycerol-3-phosphate [cytosol] | several | - | - | -
draw_prot_O43837 | 42.1833 prot_pool [peroxisome] => prot_O43837 [extracellular] | several | - | IDH3B | -
HMR_3957No2: (No2) | pmet_HMR_3957 [mitochondria] + 9.25926e-06 prot_O43837 [extracellular] => AKG [mitochondria] + CO2 [mitochondria] + H+ [mitochondria] + NADH [mitochondria] | several | - | - | -
draw_prot_O43861 | 129.302 prot_pool [peroxisome] => prot_O43861 [extracellular] | several | - | ATP9B [unknown_53] | -
HMR_6916No108: (No108) | pmet_HMR_6916 [mitochondria] + 2.17865e-06 prot_O43861 [extracellular] => ATP [mitochondria] + 4 H+ [mitochondria] + H2O [mitochondria] | several | - | - | -
draw_prot_O43865 | 58.9508 prot_pool [peroxisome] => prot_O43865 [extracellular] | several | - | AHCYL1 [unknown_54] | -
HMR_3877No3: (No3) | pmet_HMR_3877 [cytosol] + 4.16708e-08 prot_O43865 [extracellular] => adenosine [cytosol] + homocysteine [cytosol] | several | - | - | -
HMR_7136No3: (No3) | 4.16708e-08 prot_O43865 [extracellular] + pmet_HMR_7136 [cytosol] => adenosine [cytosol] + selenohomocysteine [cytosol] | several | - | - | -
HMR_7136_REVNo3: (reversible) (No3) | 4.16708e-08 prot_O43865 [extracellular] + pmet_HMR_7136_REV [cytosol] => H2O [cytosol] + se-adenosyl-L-selenohomocysteine [cytosol] | several | - | - | -
draw_prot_O43909 | 104.748 prot_pool [peroxisome] => prot_O43909 [extracellular] | several | - | EXTL3 | -
HMR_7207No1: (No1) | pmet_HMR_7207 [Golgi apparatus] + 0.000298686 prot_O43909 [extracellular] => heparan sulfate, precursor 1 [Golgi apparatus] + UDP [Golgi apparatus] | several | - | - | -
HMR_7209No1: (No1) | 0.000298686 prot_O43909 [extracellular] + pmet_HMR_7209 [Golgi apparatus] => heparan sulfate, precursor 3 [Golgi apparatus] + UDP [Golgi apparatus] | several | - | - | -
HMR_7211No1: (No1) | 0.000298686 prot_O43909 [extracellular] + pmet_HMR_7211 [Golgi apparatus] => heparan sulfate, precursor 5 [Golgi apparatus] + UDP [Golgi apparatus] | several | - | - | -
HMR_7213No1: (No1) | 0.000298686 prot_O43909 [extracellular] + pmet_HMR_7213 [Golgi apparatus] => heparan sulfate, precursor 7 [Golgi apparatus] + UDP [Golgi apparatus] | several | - | - | -
HMR_7215No1: (No1) | 0.000298686 prot_O43909 [extracellular] + pmet_HMR_7215 [Golgi apparatus] => heparan sulfate, precursor 9 [Golgi apparatus] + UDP [Golgi apparatus] | several | - | - | -
draw_prot_O43920 | 12.5174 prot_pool [peroxisome] => prot_O43920 [extracellular] | several | - | NDUFS5 [unknown_55] | -
HMR_6921No30: (No30) | pmet_HMR_6921 [mitochondria] + 2.37417e-07 prot_O43920 [extracellular] => 4 H+ [cytosol] + NAD+ [mitochondria] + ubiquinol [mitochondria] | several | - | - | -
draw_prot_O43924 | 17.4198 prot_pool [peroxisome] => prot_O43924 [extracellular] | several | - | PDE6D [unknown_56] | -
HMR_4014No8: (No8) | pmet_HMR_4014 [cytosol] + 4.14594e-05 prot_O43924 [extracellular] => AMP [cytosol] | several | - | - | -
HMR_4048No8: (No8) | 0.000126263 prot_O43924 [extracellular] + pmet_HMR_4048 [cytosol] => GMP [cytosol] | several | - | - | -
HMR_8083No8: (No8) | 0.000126263 prot_O43924 [extracellular] + pmet_HMR_8083 [nucleus] => GMP [nucleus] | several | - | - | -
HMR_8085No8: (No8) | 0.000126263 prot_O43924 [extracellular] + pmet_HMR_8085 [Golgi apparatus] => GMP [Golgi apparatus] | several | - | - | -
HMR_8087No8: (No8) | 4.14594e-05 prot_O43924 [extracellular] + pmet_HMR_8087 [Golgi apparatus] => AMP [Golgi apparatus] | several | - | - | -
draw_prot_O60218 | 36.0191 prot_pool [peroxisome] => prot_O60218 [extracellular] | several | - | AKR1B10 | -
HMR_4316No2: (No2) | pmet_HMR_4316 [cytosol] + 1.10668e-06 prot_O60218 [extracellular] => glucose [cytosol] + H+ [cytosol] + NADPH [cytosol] | several | - | - | -
HMR_7745_REVNo1: (reversible) (No1) | glucose [cytosol] + 2.31481e-08 prot_Q96C23 [extracellular] => beta-D-glucose [cytosol] | several | - | - | -
HMR_7745No1: (No1) | beta-D-glucose [cytosol] + 2.31481e-08 prot_Q96C23 [extracellular] => glucose [cytosol] | several | - | - | -
HMR_7747No1: (No1) | ADP [cytosol] + beta-D-glucose [cytosol] + 2.39464e-06 prot_Q9BRR6 [extracellular] => AMP [cytosol] + beta-D-glucose-6-phosphate [cytosol] | several | - | - | -
HMR_4592No2: (No2) | 1.55183e-06 prot_O60218 [extracellular] + pmet_HMR_4592 [cytosol] => NADP+ [cytosol] + xylitol [cytosol] | several | - | - | -
HMR_3854No2: (No2) | 5.44662e-07 prot_O60218 [extracellular] + pmet_HMR_3854 [cytosol] => lactaldehyde [cytosol] + NAD+ [cytosol] | several | - | - | -
HMR_3855No2: (No2) | 1.55183e-06 prot_O60218 [extracellular] + pmet_HMR_3855 [cytosol] => NADP+ [cytosol] + propane-1,2-diol [cytosol] | several | - | - | -
HMR_9804No13: (No13) | 1.10668e-06 prot_O60218 [extracellular] + pmet_HMR_9804 [mitochondria] => H+ [mitochondria] + NADPH [mitochondria] + 3-oxopropionyl-CoA [mitochondria] | several | - | - | -
HMR_1098No13: (No13) | 1.10668e-06 prot_O60218 [extracellular] + pmet_HMR_1098 [cytosol] => 15-oxo-lipoxin A4 [cytosol] + H+ [cytosol] + NADPH [cytosol] | several | - | - | -
HMR_0453No5: (No5) | 1.55183e-06 prot_O60218 [extracellular] + pmet_HMR_0453 [cytosol] => glycerol [cytosol] + NADP+ [cytosol] | several | - | - | -
HMR_1347_REVNo1: (reversible) (No1) | arachidonate [cytosol] + glycerol [cytosol] + 3.08642e-05 prot_Q7L5A8 [extracellular] => 2-arachidonoylglycerol [cytosol] + H2O [cytosol] | several | - | - | -
HMR_1347No1: (No1) | 2-arachidonoylglycerol [cytosol] + H2O [cytosol] + 3.08642e-05 prot_Q7L5A8 [extracellular] => arachidonate [cytosol] + glycerol [cytosol] | several | - | - | -
HMR_0958No1: (No1) | arachidonate [cytosol] + O2 [cytosol] + 0.0347222 prot_P09917 [extracellular] => 5(S)-HPETE [cytosol] | several | - | - | -
HMR_1029No1: (No1) | arachidonate [cytosol] + O2 [cytosol] + 6.03865e-06 prot_P18054 [extracellular] => 12(S)-HPETE [cytosol] | several | - | - | -
HMR_0458No5: (No5) | 1.10668e-06 prot_O60218 [extracellular] + pmet_HMR_0458 [mitochondria] => glyceraldehyde [mitochondria] + H+ [mitochondria] + NADPH [mitochondria] | several | - | - | -
HMR_1813No13: (No13) | 1.55183e-06 prot_O60218 [extracellular] + pmet_HMR_1813 [endoplasmic reticulum] => 5beta-cholestane-3alpha,7alpha,12alpha,24s,25-pentol [endoplasmic reticulum] + NADP+ [endoplasmic reticulum] | several | - | - | -
HMR_4316_REVNo2: (reversible) (No2) | 1.55183e-06 prot_O60218 [extracellular] + pmet_HMR_4316_REV [cytosol] => D-glucitol [cytosol] + NADP+ [cytosol] | several | - | - | -
HMR_4315No1: (No1) | D-glucitol [cytosol] + NAD+ [cytosol] + 0.000102881 prot_Q00796 [extracellular] => fructose [cytosol] + H+ [cytosol] + NADH [cytosol] | several | - | - | -
HMR_4315_REVNo1: (reversible) (No1) | fructose [cytosol] + H+ [cytosol] + NADH [cytosol] + 1.41111e-05 prot_Q00796 [extracellular] => D-glucitol [cytosol] + NAD+ [cytosol] | several | - | - | -
HMR_4592_REVNo2: (reversible) (No2) | 1.10668e-06 prot_O60218 [extracellular] + pmet_HMR_4592_REV [cytosol] => D-xylose [cytosol] + H+ [cytosol] + NADPH [cytosol] | several | - | - | -
HMR_9804_REVNo13: (reversible) (No13) | 1.55183e-06 prot_O60218 [extracellular] + pmet_HMR_9804_REV [mitochondria] => 3-hydroxypropionyl-CoA [mitochondria] + NADP+ [mitochondria] | several | - | - | -
HMR_1098_REVNo13: (reversible) (No13) | 1.55183e-06 prot_O60218 [extracellular] + pmet_HMR_1098_REV [cytosol] => 13,14-dihydro-15-oxo-lipoxin A4 [cytosol] + NADP+ [cytosol] | several | - | - | -
HMR_0453_REVNo5: (reversible) (No5) | 1.10668e-06 prot_O60218 [extracellular] + pmet_HMR_0453_REV [cytosol] => glyceraldehyde [cytosol] + H+ [cytosol] + NADPH [cytosol] | several | - | - | -
HMR_1813_REVNo13: (reversible) (No13) | 1.10668e-06 prot_O60218 [extracellular] + pmet_HMR_1813_REV [endoplasmic reticulum] => 3alpha,7alpha,12alpha,25-tetrahydroxy-5beta-cholestane-24-one [endoplasmic reticulum] + H+ [endoplasmic reticulum] + NADPH [endoplasmic reticulum] | several | - | - | -
draw_prot_O60229 | 340.171 prot_pool [peroxisome] => prot_O60229 [extracellular] | several | - | KALRN [unknown_57] | -
HMR_9577No190: (No190) | pmet_HMR_9577 [cytosol] + 1.73611 prot_O60229 [extracellular] => ADP [cytosol] + phosphoprotein [cytosol] | several | - | - | -
draw_prot_O60231 | 119.262 prot_pool [peroxisome] => prot_O60231 [extracellular] | several | - | DHX16 [unknown_58] | -
HMR_6916No136: (No136) | pmet_HMR_6916 [mitochondria] + 1.25125e-05 prot_O60231 [extracellular] => ATP [mitochondria] + 4 H+ [mitochondria] + H2O [mitochondria] | several | - | - | -
draw_prot_O60243 | 48.2257 prot_pool [peroxisome] => prot_O60243 [extracellular] | several | - | HS6ST1 | -
HMR_6829No3: (No3) | pmet_HMR_6829 [cytosol] + 0.000534188 prot_O60243 [extracellular] => 3,3-diiodo-L-thyronine-4-O-sulfate [cytosol] + PAP [cytosol] | several | - | - | -
HMR_7219No1: (No1) | heparan sulfate, precursor 12 [Golgi apparatus] + 3 PAPS [Golgi apparatus] + 0.000534188 prot_O60243 [extracellular] => heparan sulfate, precursor 13 [Golgi apparatus] + 3 PAP [Golgi apparatus] | several | - | - | -
draw_prot_O60285 | 74.3048 prot_pool [peroxisome] => prot_O60285 [extracellular] | several | - | NUAK1 [unknown_59] | -
HMR_9577No35: (No35) | pmet_HMR_9577 [cytosol] + 1.73611 prot_O60285 [extracellular] => ADP [cytosol] + phosphoprotein [cytosol] | several | - | - | -
draw_prot_O60307 | 143.137 prot_pool [peroxisome] => prot_O60307 [extracellular] | several | - | MAST3 | -
HMR_9577No53: (No53) | pmet_HMR_9577 [cytosol] + 1.73611 prot_O60307 [extracellular] => ADP [cytosol] + phosphoprotein [cytosol] | several | - | - | -
draw_prot_O60331 | 73.2594 prot_pool [peroxisome] => prot_O60331 [extracellular] | several | - | PIP5K1C | -
HMR_6551No3: (No3) | pmet_HMR_6551 [cytosol] + 0.000601055 prot_O60331 [extracellular] => ADP [cytosol] + phosphatidylinositol-4,5-bisphosphate [cytosol] | several | - | - | -
HMR_6579No3: (No3) | 0.000601055 prot_O60331 [extracellular] + pmet_HMR_6579 [cytosol] => 1-phosphatidyl-1D-myo-inositol-5-phosphate [cytosol] + ADP [cytosol] | several | - | - | -
HMR_6581No3: (No3) | 0.000601055 prot_O60331 [extracellular] + pmet_HMR_6581 [endoplasmic reticulum] => 1-phosphatidyl-1D-myo-inositol-5-phosphate [endoplasmic reticulum] + ADP [endoplasmic reticulum] | several | - | - | -
HMR_6592No3: (No3) | 0.000601055 prot_O60331 [extracellular] + pmet_HMR_6592 [cytosol] => ADP [cytosol] + phosphatidylinositol-3,4,5-trisphosphate [cytosol] | several | - | - | -
HMR_6595No3: (No3) | 0.000601055 prot_O60331 [extracellular] + pmet_HMR_6595 [cytosol] => ADP [cytosol] + phosphatidylinositol-3,4,5-trisphosphate [cytosol] | several | - | - | -
HMR_8813No3: (No3) | 0.000601055 prot_O60331 [extracellular] + pmet_HMR_8813 [cytosol] => 1-phosphatidyl-1D-myo-inositol-3,4-bisphosphate [cytosol] + ADP [cytosol] | several | - | - | -
HMR_8815No3: (No3) | 0.000601055 prot_O60331 [extracellular] + pmet_HMR_8815 [cytosol] => ADP [cytosol] + phosphatidylinositol-3,5-bisphosphate [cytosol] | several | - | - | -
draw_prot_O60346 | 184.671 prot_pool [peroxisome] => prot_O60346 [extracellular] | several | - | PHLPP1 | -
HMR_9578No7: (No7) | pmet_HMR_9578 [cytosol] + 1.63399e-06 prot_O60346 [extracellular] => [protein] [cytosol] + Pi [cytosol] | several | - | - | -
draw_prot_O60423 | 146.751 prot_pool [peroxisome] => prot_O60423 [extracellular] | several | - | ATP8B3 | -
HMR_6916No67: (No67) | pmet_HMR_6916 [mitochondria] + 2.17865e-06 prot_O60423 [extracellular] => ATP [mitochondria] + 4 H+ [mitochondria] + H2O [mitochondria] | several | - | - | -
draw_prot_O60427 | 51.9637 prot_pool [peroxisome] => prot_O60427 [extracellular] | several | - | FADS1 [unknown_60] | -
HMR_2359No2: (No2) | pmet_HMR_2359 [cytosol] + 0.000793651 prot_O60427 [extracellular] => (6Z,9Z)-octadecadienoyl-CoA [cytosol] + 2 H2O [cytosol] + NADP+ [cytosol] | several | - | - | -
HMR_2365No2: (No2) | 0.000793651 prot_O60427 [extracellular] + pmet_HMR_2365 [cytosol] => (5Z,8Z,11Z)-eicosatrienoyl-CoA [cytosol] + 2 H2O [cytosol] + NADP+ [cytosol] | several | - | - | -
HMR_2472No2: (No2) | 0.000793651 prot_O60427 [extracellular] + pmet_HMR_2472 [cytosol] => (6Z,9Z,12Z,15Z)-octadecatetraenoyl-CoA [cytosol] + 2 H2O [cytosol] + NADP+ [cytosol] | several | - | - | -
HMR_2484No2: (No2) | 0.000793651 prot_O60427 [extracellular] + pmet_HMR_2484 [cytosol] => (5Z,8Z,11Z,14Z,17Z)-eicosapentaenoyl-CoA [cytosol] + 2 H2O [cytosol] + NADP+ [cytosol] | several | - | - | -
HMR_2505No2: (No2) | 0.000793651 prot_O60427 [extracellular] + pmet_HMR_2505 [cytosol] => (6Z,9Z,12Z,15Z,18Z,21Z)-tetracosahexaenoyl-CoA [cytosol] + 2 H2O [cytosol] + NAD+ [cytosol] | several | - | - | -
HMR_2368No2: (No2) | 0.000793651 prot_O60427 [extracellular] + pmet_HMR_2368 [cytosol] => gamma-linolenoyl-CoA [cytosol] + 2 H2O [cytosol] + NADP+ [cytosol] | several | - | - | -
HMR_2380No2: (No2) | 0.000793651 prot_O60427 [extracellular] + pmet_HMR_2380 [cytosol] => arachidonyl-CoA [cytosol] + 2 H2O [cytosol] + NADP+ [cytosol] | several | - | - | -
HMR_0030No18: (No18) | 0.000793651 prot_O60427 [extracellular] + pmet_HMR_0030 [cytosol] => activation-ppara [nucleus] | several | - | - | -
draw_prot_O60476 | 73.0028 prot_pool [peroxisome] => prot_O60476 [extracellular] | several | - | MAN1A2 | -
HMR_7289No3: (No3) | pmet_HMR_7289 [endoplasmic reticulum] + 7.50751e-05 prot_O60476 [extracellular] => glucosyl-(alpha-D-mannosyl)7-beta-D-mannosyl-diacetylchitobiosyl-L-asparagine, isoform B (protein) [endoplasmic reticulum] + mannose [endoplasmic reticulum] | several | - | - | -
HMR_7291No3: (No3) | 7.50751e-05 prot_O60476 [extracellular] + pmet_HMR_7291 [endoplasmic reticulum] => glucosyl-(alpha-D-mannosyl)6-beta-D-mannosyl-diacetylchitobiosyl-L-asparagine (protein) [endoplasmic reticulum] + mannose [endoplasmic reticulum] | several | - | - | -
HMR_7293No3: (No3) | 7.50751e-05 prot_O60476 [extracellular] + pmet_HMR_7293 [endoplasmic reticulum] => (alpha-D-mannosyl)7-beta-D-mannosyl-diacetylchitobiosyl-L-asparagine, isoform B (protein) [endoplasmic reticulum] + mannose [endoplasmic reticulum] | several | - | - | -
HMR_7308No3: (No3) | 7.50751e-05 prot_O60476 [extracellular] + pmet_HMR_7308 [Golgi apparatus] => (alpha-D-mannosyl)7-beta-D-mannosyl-diacetylchitobiosyl-L-asparagine, isoform A (protein) [Golgi apparatus] + mannose [Golgi apparatus] | several | - | - | -
HMR_7309No3: (No3) | 7.50751e-05 prot_O60476 [extracellular] + pmet_HMR_7309 [Golgi apparatus] => (alpha-D-mannosyl)7-beta-D-mannosyl-diacetylchitobiosyl-L-asparagine, isoform C (protein) [Golgi apparatus] + mannose [Golgi apparatus] | several | - | - | -
HMR_7310No3: (No3) | 7.50751e-05 prot_O60476 [extracellular] + pmet_HMR_7310 [Golgi apparatus] => (alpha-D-mannosyl)6-beta-D-mannosyl-diacetylchitobiosyl-L-asparagine (protein) (A) [Golgi apparatus] + mannose [Golgi apparatus] | several | - | - | -
HMR_7311No3: (No3) | 7.50751e-05 prot_O60476 [extracellular] + pmet_HMR_7311 [Golgi apparatus] => (alpha-D-mannosyl)6-beta-D-mannosyl-diacetylchitobiosyl-L-asparagine (protein) (B1) [Golgi apparatus] + mannose [Golgi apparatus] | several | - | - | -
HMR_7312No3: (No3) | 7.50751e-05 prot_O60476 [extracellular] + pmet_HMR_7312 [Golgi apparatus] => (alpha-D-mannosyl)6-beta-D-mannosyl-diacetylchitobiosyl-L-asparagine (protein) (B2) [Golgi apparatus] + mannose [Golgi apparatus] | several | - | - | -
HMR_7313No3: (No3) | 7.50751e-05 prot_O60476 [extracellular] + pmet_HMR_7313 [Golgi apparatus] => (alpha-D-mannosyl)6-beta-D-mannosyl-diacetylchitobiosyl-L-asparagine (protein) (C) [Golgi apparatus] + mannose [Golgi apparatus] | several | - | - | -
HMR_7314No3: (No3) | 7.50751e-05 prot_O60476 [extracellular] + pmet_HMR_7314 [Golgi apparatus] => (alpha-D-mannosyl)6-beta-D-mannosyl-diacetylchitobiosyl-L-asparagine (protein) (C) [Golgi apparatus] + mannose [Golgi apparatus] | several | - | - | -
HMR_7315No3: (No3) | 7.50751e-05 prot_O60476 [extracellular] + pmet_HMR_7315 [Golgi apparatus] => (alpha-D-mannosyl)5-beta-D-mannosyl-diacetylchitobiosyl-L-asparagine (protein) (C) [Golgi apparatus] + mannose [Golgi apparatus] | several | - | - | -
HMR_7316No3: (No3) | 7.50751e-05 prot_O60476 [extracellular] + pmet_HMR_7316 [Golgi apparatus] => (alpha-D-mannosyl)5-beta-D-mannosyl-diacetylchitobiosyl-L-asparagine (protein) (B1) [Golgi apparatus] + mannose [Golgi apparatus] | several | - | - | -
HMR_7317No3: (No3) | 7.50751e-05 prot_O60476 [extracellular] + pmet_HMR_7317 [Golgi apparatus] => (alpha-D-mannosyl)5-beta-D-mannosyl-diacetylchitobiosyl-L-asparagine (protein) (B1) [Golgi apparatus] + mannose [Golgi apparatus] | several | - | - | -
HMR_7318No3: (No3) | 7.50751e-05 prot_O60476 [extracellular] + pmet_HMR_7318 [Golgi apparatus] => (alpha-D-mannosyl)5-beta-D-mannosyl-diacetylchitobiosyl-L-asparagine (protein) (B2) [Golgi apparatus] + mannose [Golgi apparatus] | several | - | - | -
HMR_7319No3: (No3) | 7.50751e-05 prot_O60476 [extracellular] + pmet_HMR_7319 [Golgi apparatus] => (alpha-D-mannosyl)5-beta-D-mannosyl-diacetylchitobiosyl-L-asparagine (protein) (C) [Golgi apparatus] + mannose [Golgi apparatus] | several | - | - | -
HMR_7320No3: (No3) | 7.50751e-05 prot_O60476 [extracellular] + pmet_HMR_7320 [Golgi apparatus] => (alpha-D-mannosyl)4-beta-D-mannosyl-diacetylchitobiosyl-L-asparagine (protein) [Golgi apparatus] + mannose [Golgi apparatus] | several | - | - | -
HMR_7323No1: (No1) | (alpha-D-mannosyl)4-beta-D-mannosyl-diacetylchitobiosyl-L-asparagine (protein) [Golgi apparatus] + UDP-N-acetylglucosamine [Golgi apparatus] + 0.000445157 prot_P26572 [extracellular] => nm4masn [Golgi apparatus] + UDP [Golgi apparatus] | several | - | - | -
HMR_7321No3: (No3) | 7.50751e-05 prot_O60476 [extracellular] + pmet_HMR_7321 [Golgi apparatus] => (alpha-D-mannosyl)4-beta-D-mannosyl-diacetylchitobiosyl-L-asparagine (protein) [Golgi apparatus] + mannose [Golgi apparatus] | several | - | - | -
HMR_7322No3: (No3) | 7.50751e-05 prot_O60476 [extracellular] + pmet_HMR_7322 [Golgi apparatus] => (alpha-D-mannosyl)4-beta-D-mannosyl-diacetylchitobiosyl-L-asparagine (protein) [Golgi apparatus] + mannose [Golgi apparatus] | several | - | - | -
draw_prot_O60488 | 79.1872 prot_pool [peroxisome] => prot_O60488 [extracellular] | several | - | ACSL4 | -
HMR_0188No1: (No1) | pmet_HMR_0188 [cytosol] + 0.000231481 prot_O60488 [extracellular] => ATP [cytosol] + CoA [cytosol] + lauric acid [cytosol] | several | - | - | -
HMR_0192No1: (No1) | 0.000231481 prot_O60488 [extracellular] + pmet_HMR_0192 [cytosol] => ATP [cytosol] + CoA [cytosol] + tridecylic acid [cytosol] | several | - | - | -
HMR_0196No1: (No1) | 0.000231481 prot_O60488 [extracellular] + pmet_HMR_0196 [cytosol] => ATP [cytosol] + CoA [cytosol] + myristic acid [cytosol] | several | - | - | -
HMR_0200No1: (No1) | 0.00957854 prot_O60488 [extracellular] + pmet_HMR_0200 [cytosol] => (9E)-tetradecenoyl-CoA [cytosol] + AMP [cytosol] + PPi [cytosol] | several | - | - | -
HMR_0204No1: (No1) | 0.00957854 prot_O60488 [extracellular] + pmet_HMR_0204 [cytosol] => (7Z)-tetradecenoyl-CoA [cytosol] + AMP [cytosol] + PPi [cytosol] | several | - | - | -
HMR_0209No1: (No1) | 0.000231481 prot_O60488 [extracellular] + pmet_HMR_0209 [cytosol] => ATP [cytosol] + CoA [cytosol] + physeteric acid [cytosol] | several | - | - | -
HMR_0213No1: (No1) | 0.000231481 prot_O60488 [extracellular] + pmet_HMR_0213 [cytosol] => ATP [cytosol] + CoA [cytosol] + pentadecylic acid [cytosol] | several | - | - | -
HMR_0217No1: (No1) | 0.000231481 prot_O60488 [extracellular] + pmet_HMR_0217 [cytosol] => ATP [cytosol] + CoA [cytosol] + palmitate [cytosol] | several | - | - | -
HMR_0226No1: (No1) | 0.000231481 prot_O60488 [extracellular] + pmet_HMR_0226 [cytosol] => ATP [cytosol] + CoA [cytosol] + palmitolate [cytosol] | several | - | - | -
HMR_0233No1: (No1) | 0.000231481 prot_O60488 [extracellular] + pmet_HMR_0233 [cytosol] => 7-palmitoleic acid [cytosol] + ATP [cytosol] + CoA [cytosol] | several | - | - | -
HMR_0237No1: (No1) | 0.000231481 prot_O60488 [extracellular] + pmet_HMR_0237 [cytosol] => ATP [cytosol] + CoA [cytosol] + margaric acid [cytosol] | several | - | - | -
HMR_0241No1: (No1) | 0.00957854 prot_O60488 [extracellular] + pmet_HMR_0241 [cytosol] => (10Z)-heptadecenoyl-CoA [cytosol] + AMP [cytosol] + PPi [cytosol] | several | - | - | -
HMR_0245No1: (No1) | 0.000231481 prot_O60488 [extracellular] + pmet_HMR_0245 [cytosol] => 9-heptadecylenic acid [cytosol] + ATP [cytosol] + CoA [cytosol] | several | - | - | -
HMR_0249No1: (No1) | 0.000231481 prot_O60488 [extracellular] + pmet_HMR_0249 [cytosol] => ATP [cytosol] + CoA [cytosol] + stearate [cytosol] | several | - | - | -
HMR_0255No1: (No1) | 0.00957854 prot_O60488 [extracellular] + pmet_HMR_0255 [cytosol] => (13Z)-octadecenoyl-CoA [cytosol] + AMP [cytosol] + PPi [cytosol] | several | - | - | -
HMR_0259No1: (No1) | 0.000231481 prot_O60488 [extracellular] + pmet_HMR_0259 [cytosol] => ATP [cytosol] + cis-vaccenic acid [cytosol] + CoA [cytosol] | several | - | - | -
HMR_0263No1: (No1) | 0.00957854 prot_O60488 [extracellular] + pmet_HMR_0263 [cytosol] => AMP [cytosol] + oleoyl-CoA [cytosol] + PPi [cytosol] | several | - | - | -
HMR_0267No1: (No1) | 0.000231481 prot_O60488 [extracellular] + pmet_HMR_0267 [cytosol] => ATP [cytosol] + CoA [cytosol] + elaidate [cytosol] | several | - | - | -
HMR_0271No1: (No1) | 0.000231481 prot_O60488 [extracellular] + pmet_HMR_0271 [cytosol] => (7Z)-octadecenoic acid [cytosol] + ATP [cytosol] + CoA [cytosol] | several | - | - | -
HMR_0275No1: (No1) | 0.00957854 prot_O60488 [extracellular] + pmet_HMR_0275 [cytosol] => (6Z,9Z)-octadecadienoyl-CoA [cytosol] + AMP [cytosol] + PPi [cytosol] | several | - | - | -
HMR_0279No1: (No1) | 0.000231481 prot_O60488 [extracellular] + pmet_HMR_0279 [cytosol] => ATP [cytosol] + CoA [cytosol] + nonadecylic acid [cytosol] | several | - | - | -
HMR_0283No1: (No1) | 0.000231481 prot_O60488 [extracellular] + pmet_HMR_0283 [cytosol] => ATP [cytosol] + CoA [cytosol] + eicosanoate [cytosol] | several | - | - | -
HMR_0289No1: (No1) | 0.00957854 prot_O60488 [extracellular] + pmet_HMR_0289 [cytosol] => (13Z)-eicosenoyl-CoA [cytosol] + AMP [cytosol] + PPi [cytosol] | several | - | - | -
HMR_0293No1: (No1) | 0.000231481 prot_O60488 [extracellular] + pmet_HMR_0293 [cytosol] => ATP [cytosol] + cis-gondoic acid [cytosol] + CoA [cytosol] | several | - | - | -
HMR_0297No1: (No1) | 0.00957854 prot_O60488 [extracellular] + pmet_HMR_0297 [cytosol] => 9-eicosenoyl-CoA [cytosol] + AMP [cytosol] + PPi [cytosol] | several | - | - | -
HMR_0301No1: (No1) | 0.000231481 prot_O60488 [extracellular] + pmet_HMR_0301 [cytosol] => 8,11-eicosadienoic acid [cytosol] + ATP [cytosol] + CoA [cytosol] | several | - | - | -
HMR_0305No1: (No1) | 0.000231481 prot_O60488 [extracellular] + pmet_HMR_0305 [cytosol] => ATP [cytosol] + CoA [cytosol] + mead acid [cytosol] | several | - | - | -
HMR_0309No1: (No1) | 0.000231481 prot_O60488 [extracellular] + pmet_HMR_0309 [cytosol] => ATP [cytosol] + CoA [cytosol] + henicosanoic acid [cytosol] | several | - | - | -
HMR_0313No1: (No1) | 0.000231481 prot_O60488 [extracellular] + pmet_HMR_0313 [cytosol] => ATP [cytosol] + behenic acid [cytosol] + CoA [cytosol] | several | - | - | -
HMR_0319No1: (No1) | 0.000231481 prot_O60488 [extracellular] + pmet_HMR_0319 [cytosol] => ATP [cytosol] + cis-erucic acid [cytosol] + CoA [cytosol] | several | - | - | -
HMR_0323No1: (No1) | 0.000231481 prot_O60488 [extracellular] + pmet_HMR_0323 [cytosol] => ATP [cytosol] + cis-cetoleic acid [cytosol] + CoA [cytosol] | several | - | - | -
HMR_0327No1: (No1) | 0.000231481 prot_O60488 [extracellular] + pmet_HMR_0327 [cytosol] => ATP [cytosol] + CoA [cytosol] + tricosanoic acid [cytosol] | several | - | - | -
HMR_0331No1: (No1) | 0.000231481 prot_O60488 [extracellular] + pmet_HMR_0331 [cytosol] => ATP [cytosol] + CoA [cytosol] + lignocerate [cytosol] | several | - | - | -
HMR_0337No1: (No1) | 0.000231481 prot_O60488 [extracellular] + pmet_HMR_0337 [cytosol] => ATP [cytosol] + CoA [cytosol] + nervonic acid [cytosol] | several | - | - | -
HMR_0341No1: (No1) | 0.000231481 prot_O60488 [extracellular] + pmet_HMR_0341 [cytosol] => ATP [cytosol] + cerotic acid [cytosol] + CoA [cytosol] | several | - | - | -
HMR_0345No1: (No1) | 0.000231481 prot_O60488 [extracellular] + pmet_HMR_0345 [cytosol] => ATP [cytosol] + CoA [cytosol] + ximenic acid [cytosol] | several | - | - | -
HMR_0349No1: (No1) | 0.000231481 prot_O60488 [extracellular] + pmet_HMR_0349 [cytosol] => ATP [cytosol] + CoA [cytosol] + linolenate [cytosol] | several | - | - | -
HMR_0353No1: (No1) | 0.000231481 prot_O60488 [extracellular] + pmet_HMR_0353 [cytosol] => ATP [cytosol] + CoA [cytosol] + stearidonic acid [cytosol] | several | - | - | -
HMR_0357No1: (No1) | 0.000231481 prot_O60488 [extracellular] + pmet_HMR_0357 [cytosol] => ATP [cytosol] + CoA [cytosol] + omega-3-arachidonic acid [cytosol] | several | - | - | -
HMR_0361No1: (No1) | 0.000231481 prot_O60488 [extracellular] + pmet_HMR_0361 [cytosol] => ATP [cytosol] + CoA [cytosol] + EPA [cytosol] | several | - | - | -
HMR_0365No1: (No1) | 0.000231481 prot_O60488 [extracellular] + pmet_HMR_0365 [cytosol] => ATP [cytosol] + CoA [cytosol] + DPA [cytosol] | several | - | - | -
HMR_0369No1: (No1) | 0.00957854 prot_O60488 [extracellular] + pmet_HMR_0369 [cytosol] => (9Z,12Z,15Z,18Z,21Z)-tetracosapentaenoyl-CoA [cytosol] + AMP [cytosol] + PPi [cytosol] | several | - | - | -
HMR_0373No1: (No1) | 0.00957854 prot_O60488 [extracellular] + pmet_HMR_0373 [cytosol] => (6Z,9Z,12Z,15Z,18Z,21Z)-tetracosahexaenoyl-CoA [cytosol] + AMP [cytosol] + PPi [cytosol] | several | - | - | -
HMR_0377No1: (No1) | 0.000231481 prot_O60488 [extracellular] + pmet_HMR_0377 [cytosol] => ATP [cytosol] + CoA [cytosol] + DHA [cytosol] | several | - | - | -
HMR_0381No1: (No1) | 0.00957854 prot_O60488 [extracellular] + pmet_HMR_0381 [cytosol] => (11Z,14Z,17Z)-eicosatrienoyl-CoA [cytosol] + AMP [cytosol] + PPi [cytosol] | several | - | - | -
HMR_0385No1: (No1) | 0.00957854 prot_O60488 [extracellular] + pmet_HMR_0385 [cytosol] => 13,16,19-docosatrienoyl-CoA [cytosol] + AMP [cytosol] + PPi [cytosol] | several | - | - | -
HMR_0389No1: (No1) | 0.00957854 prot_O60488 [extracellular] + pmet_HMR_0389 [cytosol] => 10,13,16,19-docosatetraenoyl-CoA [cytosol] + AMP [cytosol] + PPi [cytosol] | several | - | - | -
HMR_0393No1: (No1) | 0.00957854 prot_O60488 [extracellular] + pmet_HMR_0393 [cytosol] => 12,15,18,21-tetracosatetraenoyl-CoA [cytosol] + AMP [cytosol] + PPi [cytosol] | several | - | - | -
HMR_0397No1: (No1) | 0.000231481 prot_O60488 [extracellular] + pmet_HMR_0397 [cytosol] => ATP [cytosol] + CoA [cytosol] + linoleate [cytosol] | several | - | - | -
HMR_0401No1: (No1) | 0.000231481 prot_O60488 [extracellular] + pmet_HMR_0401 [cytosol] => ATP [cytosol] + CoA [cytosol] + gamma-linolenate [cytosol] | several | - | - | -
draw_prot_O60503 | 150.699 prot_pool [peroxisome] => prot_O60503 [extracellular] | several | - | ADCY9 | -
HMR_4000No3: (No3) | pmet_HMR_4000 [cytosol] + 8.16993e-06 prot_O60503 [extracellular] => cAMP [cytosol] + PPi [cytosol] | several | - | - | -
HMR_4022No3: (No3) | 8.16993e-06 prot_O60503 [extracellular] + pmet_HMR_4022 [cytosol] => cGMP [cytosol] + PPi [cytosol] | several | - | - | -
draw_prot_O60512 | 43.9278 prot_pool [peroxisome] => prot_O60512 [extracellular] | several | - | B4GALT3 [unknown_61] | -
HMR_7333No4: (No4) | pmet_HMR_7333 [Golgi apparatus] + 1.09232e-07 prot_O60512 [extracellular] => l2fn2m2masn [Golgi apparatus] + 2 UDP [Golgi apparatus] | several | - | - | -
HMR_0765No18: (No18) | 5.46162e-08 prot_O60512 [extracellular] + pmet_HMR_0765 [endoplasmic reticulum] => LacCer pool [endoplasmic reticulum] + UDP [endoplasmic reticulum] | several | - | - | -
HMR_0875No4: (No4) | 5.46162e-08 prot_O60512 [extracellular] + pmet_HMR_0875 [cytosol] => paragloboside [cytosol] + UDP [cytosol] | several | - | - | -
HMR_0890No4: (No4) | 5.46162e-08 prot_O60512 [extracellular] + pmet_HMR_0890 [cytosol] => nLc6Cer [cytosol] + UDP [cytosol] | several | - | - | -
HMR_0906No1: (No1) | nLc6Cer [cytosol] + UDP-N-acetylglucosamine [cytosol] + 0.003781 prot_Q8N0V5 [extracellular] => G00077 [cytosol] + UDP [cytosol] | several | - | - | -
HMR_0924No18: (No18) | 5.46162e-08 prot_O60512 [extracellular] + pmet_HMR_0924 [cytosol] => digalactosylceramide [cytosol] + UDP [cytosol] | several | - | - | -
HMR_0925No18: (No18) | 5.46162e-08 prot_O60512 [extracellular] + pmet_HMR_0925 [Golgi apparatus] => digalactosylceramide [Golgi apparatus] + UDP [Golgi apparatus] | several | - | - | -
HMR_0926No18: (No18) | 5.46162e-08 prot_O60512 [extracellular] + pmet_HMR_0926 [cytosol] => LacCer pool [cytosol] + UDP [cytosol] | several | - | - | -
HMR_7337No4: (No4) | 5.46162e-08 prot_O60512 [extracellular] + pmet_HMR_7337 [Golgi apparatus] => keratan sulfate I biosynthesis, precursor 3 [Golgi apparatus] + UDP [Golgi apparatus] | several | - | - | -
HMR_7340No4: (No4) | 5.46162e-08 prot_O60512 [extracellular] + pmet_HMR_7340 [Golgi apparatus] => keratan sulfate I biosynthesis, precursor 6 [Golgi apparatus] + UDP [Golgi apparatus] | several | - | - | -
HMR_7343No4: (No4) | 5.46162e-08 prot_O60512 [extracellular] + pmet_HMR_7343 [Golgi apparatus] => keratan sulfate I biosynthesis, precursor 9 [Golgi apparatus] + UDP [Golgi apparatus] | several | - | - | -
HMR_7346No4: (No4) | 5.46162e-08 prot_O60512 [extracellular] + pmet_HMR_7346 [Golgi apparatus] => keratan sulfate I biosynthesis, precursor 12 [Golgi apparatus] + UDP [Golgi apparatus] | several | - | - | -
HMR_7349No4: (No4) | 5.46162e-08 prot_O60512 [extracellular] + pmet_HMR_7349 [Golgi apparatus] => keratan sulfate I biosynthesis, precursor 15 [Golgi apparatus] + UDP [Golgi apparatus] | several | - | - | -
HMR_7352No4: (No4) | 5.46162e-08 prot_O60512 [extracellular] + pmet_HMR_7352 [Golgi apparatus] => keratan sulfate I biosynthesis, precursor 18 [Golgi apparatus] + UDP [Golgi apparatus] | several | - | - | -
HMR_7355No4: (No4) | 5.46162e-08 prot_O60512 [extracellular] + pmet_HMR_7355 [Golgi apparatus] => keratan sulfate I biosynthesis, precursor 21 [Golgi apparatus] + UDP [Golgi apparatus] | several | - | - | -
HMR_7358No4: (No4) | 5.46162e-08 prot_O60512 [extracellular] + pmet_HMR_7358 [Golgi apparatus] => keratan sulfate I biosynthesis, precursor 24 [Golgi apparatus] + UDP [Golgi apparatus] | several | - | - | -
HMR_7361No4: (No4) | 5.46162e-08 prot_O60512 [extracellular] + pmet_HMR_7361 [Golgi apparatus] => keratan sulfate I biosynthesis, precursor 27 [Golgi apparatus] + UDP [Golgi apparatus] | several | - | - | -
HMR_7364No4: (No4) | 5.46162e-08 prot_O60512 [extracellular] + pmet_HMR_7364 [Golgi apparatus] => keratan sulfate I biosynthesis, precursor 30 [Golgi apparatus] + UDP [Golgi apparatus] | several | - | - | -
HMR_7367No4: (No4) | 5.46162e-08 prot_O60512 [extracellular] + pmet_HMR_7367 [Golgi apparatus] => keratan sulfate I biosynthesis, precursor 33 [Golgi apparatus] + UDP [Golgi apparatus] | several | - | - | -
HMR_7370No4: (No4) | 5.46162e-08 prot_O60512 [extracellular] + pmet_HMR_7370 [Golgi apparatus] => keratan sulfate I biosynthesis, precursor 36 [Golgi apparatus] + UDP [Golgi apparatus] | several | - | - | -
HMR_7443No4: (No4) | 5.46162e-08 prot_O60512 [extracellular] + pmet_HMR_7443 [Golgi apparatus] => keratan sulfate II biosynthesis, precursor 2 [Golgi apparatus] + UDP [Golgi apparatus] | several | - | - | -
HMR_7445No4: (No4) | 5.46162e-08 prot_O60512 [extracellular] + pmet_HMR_7445 [Golgi apparatus] => keratan sulfate II biosynthesis, precursor 4 [Golgi apparatus] + UDP [Golgi apparatus] | several | - | - | -
HMR_7448No4: (No4) | 5.46162e-08 prot_O60512 [extracellular] + pmet_HMR_7448 [Golgi apparatus] => keratan sulfate II biosynthesis, precursor 7 [Golgi apparatus] + UDP [Golgi apparatus] | several | - | - | -
HMR_7451No4: (No4) | 5.46162e-08 prot_O60512 [extracellular] + pmet_HMR_7451 [Golgi apparatus] => keratan sulfate II biosynthesis, precursor 10 [Golgi apparatus] + UDP [Golgi apparatus] | several | - | - | -
HMR_7471No4: (No4) | 1.09232e-07 prot_O60512 [extracellular] + pmet_HMR_7471 [Golgi apparatus] => keratan sulfate II (core 4-linked), biosynthesis, precursor 1 [Golgi apparatus] + 2 UDP [Golgi apparatus] | several | - | - | -
HMR_7474No4: (No4) | 5.46162e-08 prot_O60512 [extracellular] + pmet_HMR_7474 [Golgi apparatus] => keratan sulfate II (core 4-linked), biosynthesis, precursor 4 [Golgi apparatus] + UDP [Golgi apparatus] | several | - | - | -
HMR_7477No4: (No4) | 5.46162e-08 prot_O60512 [extracellular] + pmet_HMR_7477 [Golgi apparatus] => keratan sulfate II (core 4-linked), biosynthesis, precursor 7 [Golgi apparatus] + UDP [Golgi apparatus] | several | - | - | -
HMR_7480No4: (No4) | 5.46162e-08 prot_O60512 [extracellular] + pmet_HMR_7480 [Golgi apparatus] => keratan sulfate II (core 4-linked), biosynthesis, precursor 10 [Golgi apparatus] + UDP [Golgi apparatus] | several | - | - | -
draw_prot_O60513 | 40.0406 prot_pool [peroxisome] => prot_O60513 [extracellular] | several | - | B4GALT4 [unknown_62] | -
HMR_0765No11: (No11) | pmet_HMR_0765 [endoplasmic reticulum] + 7.71605e-05 prot_O60513 [extracellular] => LacCer pool [endoplasmic reticulum] + UDP [endoplasmic reticulum] | several | - | - | -
HMR_0875No3: (No3) | 7.71605e-05 prot_O60513 [extracellular] + pmet_HMR_0875 [cytosol] => paragloboside [cytosol] + UDP [cytosol] | several | - | - | -
HMR_0890No3: (No3) | 7.71605e-05 prot_O60513 [extracellular] + pmet_HMR_0890 [cytosol] => nLc6Cer [cytosol] + UDP [cytosol] | several | - | - | -
HMR_0924No11: (No11) | 7.71605e-05 prot_O60513 [extracellular] + pmet_HMR_0924 [cytosol] => digalactosylceramide [cytosol] + UDP [cytosol] | several | - | - | -
HMR_0925No11: (No11) | 7.71605e-05 prot_O60513 [extracellular] + pmet_HMR_0925 [Golgi apparatus] => digalactosylceramide [Golgi apparatus] + UDP [Golgi apparatus] | several | - | - | -
HMR_0926No11: (No11) | 7.71605e-05 prot_O60513 [extracellular] + pmet_HMR_0926 [cytosol] => LacCer pool [cytosol] + UDP [cytosol] | several | - | - | -
draw_prot_O60547 | 41.9492 prot_pool [peroxisome] => prot_O60547 [extracellular] | several | - | GMDS | -
HMR_4399No1: (No1) | GDP-mannose [cytosol] + 0.000347222 prot_O60547 [extracellular] => GDP-4-dehydro-6-deoxy-D-mannose [cytosol] + H2O [cytosol] | several | - | - | -
HMR_4400No1: (No1) | GDP-4-dehydro-6-deoxy-D-mannose [cytosol] + H+ [cytosol] + NADH [cytosol] + 0.00037037 prot_Q13630 [extracellular] => GDP-L-fucose [cytosol] + NAD+ [cytosol] | several | - | - | -
HMR_8768No1: (No1) | GDP-4-dehydro-6-deoxy-D-mannose [cytosol] + H+ [cytosol] + NADPH [cytosol] + 0.00037037 prot_Q13630 [extracellular] => GDP-L-fucose [cytosol] + NADP+ [cytosol] | several | - | - | -
draw_prot_O60566 | 119.544 prot_pool [peroxisome] => prot_O60566 [extracellular] | several | - | BUB1B | -
HMR_9577No184: (No184) | pmet_HMR_9577 [cytosol] + 1.73611 prot_O60566 [extracellular] => ADP [cytosol] + phosphoprotein [cytosol] | several | - | - | -
draw_prot_O60568 | 84.7844 prot_pool [peroxisome] => prot_O60568 [extracellular] | several | - | PLOD3 [unknown_63] | -